Chlorocyclohexane and chlorobenzene degradation in Desulfovibrio fairfieldensis
Subsystem of 44742.4 (emmamglass/ProbioticsAndWomensHealth), a genome-scale metabolic model of Desulfovibrio fairfieldensis. It holds 9 reactions and 2 genes.
The model file names no subsystems; reactions are grouped by the subsystem or pathway that their identifiers have in BiGG, VMH, KEGG or MetaCyc, so a group may be only a fragment of its pathway.
The model names genes by KEGG entries, such as dpg:DESPIGER_0862. These are probably homologs, not this organism's own genes.

1. 4-carboxymethylenebut-2-en-4-olide lactonohydrolase, EC 3.1.1.45
   trans-4-Carboxymethylenebut-2-en-4-olide + H2O ⇌ Maleylacetate + H+  (cytosol)
   Genes: dpg:DESPIGER_0862

2. 4-Carboxymethylenebut-2-en-4-olide lactonohydrolase, EC 3.1.1.45
   4-Carboxymethylenebut-2-en-4-olide + H2O ⇌ H+ + Maleylacetate  (cytosol)
   Genes: dpg:DESPIGER_0862

3. 4-carboxymethylenebut-2-en-4-olide lactonohydrolase, EC 3.1.1.45
   2,5-Dichloro-carboxymethylenebut-2-en-4-olide + H2O → 2,5-Dichloro-4-oxohex-2-enedioate + H+  (cytosol)
   Genes: dpg:DESPIGER_0862

4. 2,3,5-trichlorodienelactone lactonohydrolase, EC 3.1.1.45
   2,3,5-Trichlorodienelactone + H2O → 2,3,5-Trichloromaleylacetate + H+  (cytosol)
   Genes: dpg:DESPIGER_0862

5. Protoanemonin lactonohydrolase, EC 3.1.1.45
   Protoanemonin + H2O ⇌ cis-Acetylacrylate + H+  (cytosol)
   Genes: dpg:DESPIGER_0862

6. 1,3,4,6-Tetrachloro-1,4-cyclohexadiene chlorohydrolase, EC 3.8.1.5
   1,3,4,6-Tetrachloro-1,4-cyclohexadiene + H2O ⇌ H+ + Cl- + 2,4,5-Trichloro-2,5-cyclohexadiene-1-ol  (cytosol)
   Genes: dia:Dtpsy_1592

7. LINB2-RXN, EC 3.8.1.5
   2,4,5-Trichloro-2,5-cyclohexadiene-1-ol + H2O ⇌ 2,5-Dichloro-2,5-cyclohexadiene-1,4-diol + H+ + Cl-  (cytosol)
   Genes: dia:Dtpsy_1592

8. beta-hexachlorocyclohexane halidohydrolase, EC 3.8.1.5
   beta-BHC + H2O ⇌ beta-2,3,4,5,6-Pentachlorocyclohexanol + H+ + Cl-  (cytosol)
   Genes: dia:Dtpsy_1592

9. beta-2,3,4,5,6-Pentachlorocyclohexanol halidohydrolase, EC 3.8.1.5
   H2O + beta-2,3,4,5,6-Pentachlorocyclohexanol ⇌ beta-2,3,5,6-Tetrachloro-1,4-cyclohexanediol + H+ + Cl-  (cytosol)
   Genes: dia:Dtpsy_1592

Genes: dpg:DESPIGER_0862, dia:Dtpsy_1592